One subsystem of Oscillatoria-nigro-viridis (paromita98/RECONSTRUCTION-OF-GENOME-SCALE-METABOLIC-MODEL), a genome-scale metabolic model of an organism or community that the file does not name: 3 reactions and 2 genes.

1. 4-hydroxyphenylpyruvate:5-amino-6-(D-ribitylamino)uracil 4-hydroxybenzyltransferase, EC 2.5.1.147, 2.5.1.77, 4.3.1.32
   H2O + 4--1-D-Ribitylamino-5-aminouracil + 2 S-Adenosyl-L-methionine + p-hydroxyphenylpyruvate => 2 H+ + NH3 + 2 L-Methionine + Oxalate + 2 5'-Deoxyadenosine + 7,8-didemethyl-8-hydroxy-5-deazariboflavin  (cytosol)
   Genes: NC_019729_1_3916864_3918000 or NC_019729_1_5642968_5642060

2. rxn42355_c0, EC 2.5.1.147, 2.5.1.77, 4.3.1.32
   4--1-D-Ribitylamino-5-aminouracil + S-Adenosyl-L-methionine + L-Tyrosine => 2 H+ + L-Methionine + 5'-Deoxyadenosine + Iminoglycine + 1-({5-amino-5-[(4-hydroxyphenyl)methyl]-2,6-dioxo-1,2,5,6-tetrahydropyrimidin-4-yl}amino)-1-deoxy-D-ribitol  (cytosol)
   Genes: NC_019729_1_3916864_3918000 or NC_019729_1_5642968_5642060

3. rxn43368_c0, EC 2.5.1.147, 2.5.1.77, 4.3.1.32
   S-Adenosyl-L-methionine + 1-({5-amino-5-[(4-hydroxyphenyl)methyl]-2,6-dioxo-1,2,5,6-tetrahydropyrimidin-4-yl}amino)-1-deoxy-D-ribitol => NH3 + L-Methionine + 5'-Deoxyadenosine + 7,8-didemethyl-8-hydroxy-5-deazariboflavin  (cytosol)
   Genes: NC_019729_1_3916864_3918000 or NC_019729_1_5642968_5642060

Subsystem: F420-3-BIOSYN-ARCHAEA